One subsystem of S15_minglc_871_04-11-2021 (andreas-wagner-uzh/community-assembly-2022), a genome-scale metabolic model of an organism or community that the file does not name: 4 reactions.
The model file names no subsystems; reactions are grouped by the subsystem or pathway that their identifiers have in BiGG, VMH, KEGG or MetaCyc, so a group may be only a fragment of its pathway.

- H2O + L-Gulonolactone <-> Gulonate in the cytosol. L-Gulono-1,4-lactone lactonohydrolase, no gene assigned.
- 5dh4dglc <-> H2O + CO2 + 2,5-Dioxopentanoate in the cytosol. 5-Dehydro-4-deoxy-D-glucarate hydro-lyase (decarboxylating), no gene assigned.
- H2O + Glucurone <-> glcur in the cytosol. D-Glucuronolactone lactonohydrolase, no gene assigned.
- NAD + arab-L <-> NADH + H+ + L-Arabinono-1,4-lactone in the cytosol. L-Arabinose:NAD+ 1-oxidoreductase, no gene assigned.

Subsystem: Ascorbate and aldarate metabolism